Alanine, aspartate and glutamate metabolism in Sphaerobacter thermophilus (strain DSM 20745 / S 6022)
Subsystem of Path2Models BMID000000141874, a genome-scale metabolic model of Sphaerobacter thermophilus (strain DSM 20745 / S 6022). It holds 25 reactions and 46 genes.
The model assigns no subsystems; reactions are grouped by the KEGG pathway of their KEGG reaction, so a group may be only a fragment of its pathway. Arrows are two-way because the pipeline did not curate directions.

- H2O + L-glutamine zwitterion + 5-phosphoribosyl diphosphate ⇌ diphosphate(3-) + 5-phosphonato-D-ribosylaminium(1-) + L-glutamate in the intracellular. 5-phosphoribosylamine:diphosphate phospho-alpha-D-ribosyltransferase (glutamate-amidating) (EC 2.4.2.14), encoded by Sthe_1288 or MetaCyc_GHJN_1319_MONOMER. KEGG R01072.
- H2O + 2 ATP + L-glutamine zwitterion + bicarbonate ⇌ 2 H(+) + carbamoyl phosphate(2-) + 2 ADP + L-glutamate + phosphate in the intracellular. hydrogen-carbonate:L-glutamine amido-ligase (ADP-forming, carbamate-phosphorylating) (EC 6.3.5.5), encoded by Sthe_0935 or Sthe_0936 or MetaCyc_GHJN_2566_MONOMER or MetaCyc_GHJN_955_MONOMER or MetaCyc_GHJN_956_MONOMER. KEGG R00575.
- H(+) + N-carbamoyl-L-aspartate(2-) + phosphate ⇌ carbamoyl phosphate(2-) + L-aspartate(1-) in the intracellular. carbamoyl-phosphate:L-aspartate carbamoyltransferase (EC 2.1.3.2), encoded by Sthe_1847 or MetaCyc_GHJN_1902_MONOMER. KEGG R01397.
- H(+) + IMP(2-) + L-aspartate(1-) + GTP ⇌ 2 H(+) + GDP(2-) + N(6)-(1,2-dicarboxylatoethyl)-AMP(4-) + phosphate in the intracellular. IMP:L-aspartate ligase (GDP-forming) (EC 6.3.4.4), encoded by Sthe_1710 or MetaCyc_GHJN_1764_MONOMER. KEGG R01135.
- AMP + fumarate(2-) ⇌ N(6)-(1,2-dicarboxylatoethyl)-AMP(4-) in the intracellular. N6-(1,2-dicarboxyethyl)AMP AMP-lyase (fumarate-forming) (EC 4.3.2.2), encoded by Sthe_1293 or MetaCyc_GHJN_1324_MONOMER. KEGG R01083.
- NH4(+) + L-aspartate(1-) ⇌ L-asparagine zwitterion + H2O in the intracellular. L-Asparagine amidohydrolase (EC 3.5.1.1, 3.5.1.38, 3.5.5.4), encoded by Sthe_2990 or MetaCyc_GHJN_3051_MONOMER. KEGG R00485.
- H(+) + diphosphate(3-) + AMP + L-asparagine zwitterion ⇌ NH4(+) + ATP + L-aspartate(1-) in the intracellular. L-aspartate:ammonia ligase (AMP-forming) (EC 6.3.1.1, 6.3.5.4), encoded by Sthe_2990. KEGG R00483.
- D-aspartate(1-) ⇌ L-aspartate(1-) in the intracellular. aspartate racemase (EC 5.1.1.13), encoded by Sthe_0684 or MetaCyc_GHJN_692_MONOMER. KEGG R00491.
- oxaloacetate + L-glutamate ⇌ 2-oxoglutarate + L-aspartate(1-) in the intracellular. L-Aspartate:2-oxoglutarate aminotransferase (EC 2.6.1.1), encoded by Sthe_0843 or Sthe_2604 or Sthe_3070. KEGG R00355.
- H2O + NAD(+) + L-glutamate ⇌ H(+) + NADH(2-) + NH4(+) + 2-oxoglutarate in the intracellular. L-glutamate:NAD+ oxidoreductase (deaminating) (EC 1.4.1.2, 1.4.1.3, 1.4.1.4), encoded by Sthe_1648 or Sthe_1942 or Sthe_0843 or Sthe_2604 or Sthe_3070. KEGG R00243.
- H2O + NADP(+) + L-glutamate ⇌ H(+) + NH4(+) + 2-oxoglutarate + NADPH in the intracellular. L-Glutamate:NADP+ oxidoreductase (deaminating) (EC 1.4.1.13, 1.4.1.2, 1.4.1.3, 1.4.1.4), encoded by Sthe_1648 or Sthe_1942 or Sthe_0843 or Sthe_2604 or Sthe_3070. KEGG R00248.
- 4-oxobutanoate + L-glutamate ⇌ 4-aminobutanoate + 2-oxoglutarate in the intracellular. 4-aminobutanoate:2-oxoglutarate aminotransferase (EC 2.6.1.19), encoded by Sthe_1639 or Sthe_2873. KEGG R01648.
- 4-oxobutanoate + L-alanine zwitterion ⇌ 4-aminobutanoate + pyruvate in the intracellular. 4-aminobutyrate transaminase (pyruvate dependent) (EC 2.6.1.-, 2.6.1.96), encoded by Sthe_1639 or Sthe_2873. KEGG R10178.
- pyruvate + L-glutamate ⇌ 2-oxoglutarate + L-alanine zwitterion in the intracellular. L-Alanine:2-oxoglutarate aminotransferase (EC 2.6.1.2), encoded by Sthe_0843 or Sthe_2604 or Sthe_3070. KEGG R00258.
- H(+) + NADH(2-) + 2-oxoglutarate + L-glutamine zwitterion ⇌ NAD(+) + 2 L-glutamate in the intracellular. L-glutamate:NAD+ oxidoreductase (transaminating) (EC 1.4.1.14), encoded by Sthe_0843 or Sthe_1648 or Sthe_1942 or Sthe_2604 or Sthe_3070. KEGG R00093.
- H(+) + L-glutamine zwitterion + ADP + phosphate ⇌ NH4(+) + ATP + L-glutamate in the intracellular. L-Glutamate:ammonia ligase (ADP-forming) (EC 6.3.1.2), encoded by Sthe_2416 or Sthe_2624 or Sthe_2871 or MetaCyc_GHJN_2679_MONOMER or MetaCyc_GHJN_2928_MONOMER or MetaCyc_GHJN_2471_MONOMER. KEGG R00253.
- 2 H2O + (S)-1-pyrroline-5-carboxylate + NAD(+) ⇌ H(+) + NADH(2-) + L-glutamate in the intracellular. (S)-1-pyrroline-5-carboxylate:NAD+ oxidoreductase (EC 1.5.1.-, 1.5.1.12), encoded by Sthe_3501. KEGG R00707.
- 2 H2O + (S)-1-pyrroline-5-carboxylate + NADP(+) ⇌ H(+) + NADPH + L-glutamate in the intracellular. (S)-1-pyrroline-5-carboxylate:NADP+ oxidoreductase (EC 1.5.1.12), encoded by Sthe_3501 or MetaCyc_GHJN_3562_MONOMER. KEGG R00708.
- L-glutamine zwitterion + beta-D-fructofuranose 6-phosphate(2-) ⇌ 2-ammonio-2-deoxy-D-glucopyranose 6-phosphate(1-) + L-glutamate in the intracellular. L-glutamine:D-fructose-6-phosphate isomerase (deaminating) (EC 2.6.1.16), encoded by Sthe_1295 or Sthe_1630 or Sthe_2061 or Sthe_0324 or MetaCyc_GHJN_1326_MONOMER or MetaCyc_GHJN_2116_MONOMER. KEGG R00768.
- H2O + L-glutamine zwitterion ⇌ NH4(+) + L-glutamate in the intracellular. L-Glutamine amidohydrolase (EC 1.4.1.13, 1.4.7.1, 3.5.1.2, 3.5.1.38, 4.3.3.6, 6.3.5.4, 6.3.5.5), encoded by Sthe_2416 or Sthe_2624 or Sthe_2871 or MetaCyc_GHJN_2566_MONOMER or MetaCyc_GHJN_3051_MONOMER or MetaCyc_GHJN_955_MONOMER or MetaCyc_GHJN_956_MONOMER. KEGG R00256.
- H2O + ATP + L-glutamine zwitterion + L-aspartate(1-) ⇌ H(+) + diphosphate(3-) + AMP + L-asparagine zwitterion + L-glutamate in the intracellular. L-aspartate:L-glutamine amido-ligase (AMP-forming) (EC 6.3.5.4), encoded by Sthe_2990. KEGG R00578.
- H(+) + 2-oxoglutarate + L-glutamine zwitterion + NADPH ⇌ NADP(+) + 2 L-glutamate in the intracellular. L-Glutamate:NADP+ oxidoreductase (transaminating) (EC 1.4.1.13), encoded by Sthe_0843 or Sthe_1648 or Sthe_1942 or Sthe_2604 or Sthe_3070. KEGG R00114.
- H(+) + diphosphate(3-) + AMP + (N(omega)-L-arginino)succinate(1-) ⇌ L-citrulline zwitterion + ATP + L-aspartate(1-) in the intracellular. L-Citrulline:L-aspartate ligase (AMP-forming) (EC 6.3.4.5), encoded by Sthe_0206 or Sthe_3259 or MetaCyc_GHJN_3320_MONOMER or MetaCyc_GHJN_206_MONOMER. KEGG R01954.
- 3 H(+) + carbamoyl phosphate(2-) + 2 ADP + phosphate ⇌ CO(2) + NH4(+) + H2O + 2 ATP in the intracellular. Carbon-dioxide:ammonia ligase (ADP-forming,carbamate-phosphorylating) (EC 6.3.4.16), encoded by MetaCyc_GHJN_955_MONOMER or MetaCyc_GHJN_956_MONOMER. KEGG R00149.
- L-argininium(1+) + fumarate(2-) ⇌ (N(omega)-L-arginino)succinate(1-) in the intracellular. 2-(Nomega-L-arginino)succinate arginine-lyase (fumarate-forming) (EC 4.3.2.1), encoded by Sthe_0205 or Sthe_0900 or MetaCyc_GHJN_920_MONOMER or MetaCyc_GHJN_205_MONOMER. KEGG R01086.

Genes: Sthe_1288, MetaCyc_GHJN_1319_MONOMER, Sthe_1293, MetaCyc_GHJN_1324_MONOMER, Sthe_1710, MetaCyc_GHJN_1764_MONOMER, Sthe_0935, Sthe_0936, MetaCyc_GHJN_2566_MONOMER, MetaCyc_GHJN_955_MONOMER, MetaCyc_GHJN_956_MONOMER, Sthe_1847, MetaCyc_GHJN_1902_MONOMER, Sthe_2990, MetaCyc_GHJN_3051_MONOMER, Sthe_0684, MetaCyc_GHJN_692_MONOMER, Sthe_0843, Sthe_2604, Sthe_3070, Sthe_0206, Sthe_3259, MetaCyc_GHJN_3320_MONOMER, MetaCyc_GHJN_206_MONOMER, Sthe_0205, Sthe_0900, MetaCyc_GHJN_920_MONOMER, MetaCyc_GHJN_205_MONOMER, Sthe_1648, Sthe_1942, Sthe_1639, Sthe_2873, Sthe_2416, Sthe_2624, Sthe_2871, MetaCyc_GHJN_2679_MONOMER, MetaCyc_GHJN_2928_MONOMER, MetaCyc_GHJN_2471_MONOMER, Sthe_3501, MetaCyc_GHJN_3562_MONOMER, Sthe_1295, Sthe_1630, Sthe_2061, Sthe_0324, MetaCyc_GHJN_1326_MONOMER, MetaCyc_GHJN_2116_MONOMER